Degradation of aromatic compounds - Sphingomonas koreensis
KEGG pathway skr01220
Organism: Sphingomonas koreensis (Prokaryotes > Bacteria > Alphaproteobacteria > Sphingomonas)
Genes are placed on KEGG's reference pathway by orthology. The organism may not use every step.
Class: Pathway map

[Reactions]
* 2-Hydroxy-2,4-pentadienoate => 4-Hydroxy-2-oxopentanoate. 2-Hydroxy-2,4-pentadienoate + H2O <=> 4-Hydroxy-2-oxopentanoate (R02601, EC 4.2.1.80). Catalysed by 2-keto-4-pentenoate hydratase: BRX40_21565.
* trans-Cinnamate => cis-3-(3-Carboxyethenyl)-3,5-cyclohexadiene-1,2-diol. trans-Cinnamate + Oxygen + NADH + H+ <=> cis-3-(3-Carboxyethenyl)-3,5-cyclohexadiene-1,2-diol + NAD+ (R06783, EC 1.14.12.19). Catalysed by 3-phenylpropionate/trans-cinnamate dioxygenase ferredoxin reductase component: BRX40_00660, BRX40_06640.
* trans-3-Hydroxycinnamate => trans-2,3-Dihydroxycinnamate. trans-3-Hydroxycinnamate + Oxygen + NADH + H+ <=> trans-2,3-Dihydroxycinnamate + H2O + NAD+ (R06787, EC 1.14.13.127). Catalysed by 3-(3-hydroxy-phenyl)propionate hydroxylase: BRX40_00715, BRX40_06690.
* 2-Hydroxy-5-carboxymethylmuconate semialdehyde => 5-Carboxymethyl-2-hydroxymuconate. 2-Hydroxy-5-carboxymethylmuconate semialdehyde + NAD+ + H2O <=> 5-Carboxymethyl-2-hydroxymuconate + NADH + H+ (R04418, EC 1.1.1.312). Catalysed by 2-hydroxy-4-carboxymuconate semialdehyde hemiacetal dehydrogenase: BRX40_12180.
* cis,cis-Muconate <=> (S)-5-Oxo-2,5-dihydrofuran-2-acetate (R06989, EC 5.5.1.1). Catalysed by muconate cycloisomerase: BRX40_06775.
* 3-Methyl-cis,cis-hexadienedioate <=> 3-Methylmuconolactone (R09229, EC 5.5.1.1). Catalysed by muconate cycloisomerase: BRX40_06775.
* 3,4-Dihydroxybenzoate => 3-Carboxy-cis,cis-muconate. 3,4-Dihydroxybenzoate + Oxygen <=> 3-Carboxy-cis,cis-muconate (R01631, EC 1.13.11.3). Catalysed by protocatechuate 3,4-dioxygenase, beta subunit: BRX40_15570.
* 4-Hydroxybenzoate => 3,4-Dihydroxybenzoate. 4-Hydroxybenzoate + Oxygen + NADPH + H+ <=> 3,4-Dihydroxybenzoate + NADP+ + H2O (R01298, EC 1.14.13.2). Catalysed by p-hydroxybenzoate 3-monooxygenase: BRX40_12175.
* 2-Hydroxy-5-carboxymethylmuconate semialdehyde => 5-Carboxymethyl-2-hydroxymuconate. 2-Hydroxy-5-carboxymethylmuconate semialdehyde + NADP+ + H2O <=> 5-Carboxymethyl-2-hydroxymuconate + NADPH + H+ (R04419, EC 1.1.1.312). Catalysed by 2-hydroxy-4-carboxymuconate semialdehyde hemiacetal dehydrogenase: BRX40_12180.
* 2,4-Dichlorophenoxyacetate => 2,4-Dichlorophenol. 2,4-Dichlorophenoxyacetate + 2-Oxoglutarate + Oxygen <=> 2,4-Dichlorophenol + Glyoxylate + Succinate + CO2 (R05419, EC 1.14.11.-). Catalysed by 2,4-dichlorophenoxyacetate dioxygenase: BRX40_00480.
* 4-Chlorophenoxyacetate => 4-Chlorophenol. 4-Chlorophenoxyacetate + 2-Oxoglutarate + Oxygen <=> 4-Chlorophenol + Glyoxylate + Succinate + CO2 (R05493, EC 1.14.11.-). Catalysed by 2,4-dichlorophenoxyacetate dioxygenase: BRX40_00480.
* 3-(3-Hydroxyphenyl)propanoic acid => 3-(2,3-Dihydroxyphenyl)propanoate. 3-(3-Hydroxyphenyl)propanoic acid + Oxygen + NADH + H+ <=> 3-(2,3-Dihydroxyphenyl)propanoate + H2O + NAD+ (R06786, EC 1.14.13.127). Catalysed by 3-(3-hydroxy-phenyl)propionate hydroxylase: BRX40_00715, BRX40_06690.
* Phenylpropanoate => cis-3-(Carboxy-ethyl)-3,5-cyclo-hexadiene-1,2-diol. Phenylpropanoate + Oxygen + NADH + H+ <=> cis-3-(Carboxy-ethyl)-3,5-cyclo-hexadiene-1,2-diol + NAD+ (R06782, EC 1.14.12.19). Catalysed by 3-phenylpropionate/trans-cinnamate dioxygenase ferredoxin reductase component: BRX40_00660, BRX40_06640.
* 1-Hydroxymethylnaphthalene => 1-Naphthaldehyde. 1-Hydroxymethylnaphthalene + NAD+ <=> 1-Naphthaldehyde + NADH + H+ (R06917, EC 1.1.1.1). Catalysed by S-(hydroxymethyl)glutathione dehydrogenase / alcohol dehydrogenase: BRX40_05535, BRX40_10595; alcohol dehydrogenase, propanol-preferring: BRX40_22970.
* (2-Naphthyl)methanol => 2-Naphthaldehyde. (2-Naphthyl)methanol + NAD+ <=> 2-Naphthaldehyde + NADH + H+ (R06927, EC 1.1.1.1). Catalysed by S-(hydroxymethyl)glutathione dehydrogenase / alcohol dehydrogenase: BRX40_05535, BRX40_10595; alcohol dehydrogenase, propanol-preferring: BRX40_22970.
